Cardiolipin Biosynthesis CL(i-12:0/a-13:0/i-17:0/25:0) (SMP0350721)

Organism: Homo sapiens
Category: Metabolite Pathway / Metabolic

Summary:
Cardiolipin (CL) is an important component of the inner mitochondrial membrane where it constitutes about 20% of the total lipid composition. It is essential for the optimal function of numerous enzymes that are involved in mitochondrial energy metabolism (Wikipedia). Cardiolipin biosynthesis occurs mainly in the mitochondria, but there also exists an alternative synthesis route for CDP-diacylglycerol that takes place in the endoplasmic reticulum. This second route may supplement this pathway. All membrane-localized enzymes are coloured dark green in the image. First, dihydroxyacetone phosphate (or glycerone phosphate) from glycolysis is used by the cytosolic enzyme glycerol-3-phosphate dehydrogenase [NAD(+)] to synthesize sn-glycerol 3-phosphate. Second, the mitochondrial outer membrane enzyme glycerol-3-phosphate acyltransferase esterifies an acyl-group to the sn-1 position of sn-glycerol 3-phosphate to form 1-acyl-sn-glycerol 3-phosphate (lysophosphatidic acid or LPA). Third, the enzyme 1-acyl-sn-glycerol-3-phosphate acyltransferase converts LPA into phosphatidic acid (PA or 1,2-diacyl-sn-glycerol 3-phosphate) by esterifying an acyl-group to the sn-2 position of the glycerol backbone. PA is then transferred to the inner mitochondrial membrane to continue cardiolipin synthesis. Fourth, magnesium-dependent phosphatidate cytidylyltransferase catalyzes the conversion of PA into CDP-diacylglycerol. Fifth, CDP-diacylglycerol--glycerol-3-phosphate 3-phosphatidyltransferase synthesizes phosphatidylglycerophosphate (PGP). Sixth, phosphatidylglycerophosphatase and protein-tyrosine phosphatase dephosphorylates PGP to form phosphatidylglycerol (PG). Last, cardiolipin synthase catalyzes the synthesis of cardiolipin by transferring a phosphatidyl group from a second CDP-diacylglycerol to PG. It requires a divalent metal cation cofactor.

Reactions among these elements:
1. Dihydroxyacetone phosphate + NADH => Glycerol 3-phosphate + NAD; catalysed by Glycerol-3-phosphate dehydrogenase [NAD(+)], cytoplasmic (GPD1)
2. Isododecanoyl-CoA + Glycerol 3-phosphate => Coenzyme A + LysoPA(i-12:0/0:0); catalysed by Glycerol-3-phosphate acyltransferase (GPAM)
3. LysoPA(i-12:0/0:0) + Anteisotridecanoyl-CoA => PA(i-12:0/a-13:0) + Coenzyme A; catalysed by 1-Acyl-sn-glycerol-3-phosphate acyltransferase epsilon (AGPAT5)
4. Cytidine triphosphate + PA(i-12:0/a-13:0) => Pyrophosphate + CDP-DG(i-12:0/a-13:0); catalysed by Phosphatidate cytidylyltransferase 2 (CDS2)
5. CDP-DG(i-12:0/a-13:0) + Glycerol 3-phosphate => PGP(i-12:0/a-13:0) + Cytidine monophosphate; catalysed by CDP-diacylglycerol--glycerol-3-phosphate 3-phosphatidyltransferase, mitochondrial (PGS1)

Proteins:
Glycerol-3-phosphate dehydrogenase [NAD(+)], cytoplasmic (GPD1, P21695); 1-Acyl-sn-glycerol-3-phosphate acyltransferase epsilon (AGPAT5, Q9NUQ2); Phosphatidate cytidylyltransferase 2 (CDS2, O95674); CDP-diacylglycerol--glycerol-3-phosphate 3-phosphatidyltransferase, mitochondrial (PGS1, Q32NB8); Phosphatidylglycerophosphatase and protein-tyrosine phosphatase 1 (PTPMT1, Q8WUK0); Cardiolipin synthase (CRLS1, Q9UJA2); Glycerol-3-phosphate acyltransferase

Genes in the diagram:
GPAM

Metabolites:
Anteisotridecanoyl-CoA; CDP-DG(i-12:0/a-13:0); Coenzyme A; Cytidine monophosphate; Cytidine triphosphate; Dihydroxyacetone phosphate; Glycerol 3-phosphate; Hydrogen Ion; Isododecanoyl-CoA; LysoPA(i-12:0/0:0); NAD; NADH; PA(i-12:0/a-13:0); PG(16:0/16:0); PGP(i-12:0/a-13:0); Phosphate; Pyrophosphate; Water

References:
PMID 16678169, PMID 21173190, PMID 22409430, PMID 16460752, PMID 24549054, PMID 7772607, PMID 14702039, PMID 17974005